Tyrosine, Tryptophan, and Phenylalanine Metabolism in Escherichia coli str. K-12 substr. MG1655
Subsystem of iEco1339_MG1655 (laurashub/BMI206IndividualProject), a genome-scale metabolic model of Escherichia coli str. K-12 substr. MG1655. It holds 22 reactions and 24 genes.

- D-Erythrose 4-phosphate + H2O + Phosphoenolpyruvate -> 2-Dehydro-3-deoxy-D-arabino-heptonate 7-phosphate + Phosphate in the cytosol. 3-deoxy-D-arabino-heptulosonate 7-phosphate synthetase (EC 4.1.2.15), encoded by (aroF [b2601]) or (aroG [b0754]) or (aroH [b1704]).
- 2-Dehydro-3-deoxy-D-arabino-heptonate 7-phosphate -> 3-Dehydroquinate + Phosphate in the cytosol. 3-dehydroquinate synthase, encoded by aroB [b3389].
- 3-Dehydroquinate -> 3-Dehydroshikimate + H2O in the cytosol. 3-dehydroquinate dehydratase, irreversible (EC 4.2.1.10), encoded by aroD [b1693].
- 3-Dehydroshikimate + H+ + NADPH <-> NADP+ + Shikimate in the cytosol. shikimate dehydrogenase (EC 1.1.1.25), encoded by (aroE [b3281]) or (ydiB [b1692]).
- ATP + Shikimate -> ADP + H+ + Shikimate 5-phosphate in the cytosol. shikimate kinase (EC 2.7.1.71), encoded by (aroK [b3390]) or (aroL [b0388]).
- Phosphoenolpyruvate + Shikimate 5-phosphate <-> 5-O-(1-Carboxyvinyl)-3-phosphoshikimate + Phosphate in the cytosol. 3-phosphoshikimate 1-carboxyvinyltransferase (EC 2.5.1.19), encoded by aroA [b0908].
- 5-O-(1-Carboxyvinyl)-3-phosphoshikimate -> chorismate + Phosphate in the cytosol. chorismate synthase (EC 4.2.3.5), encoded by aroC [b2329].
- chorismate + L-Glutamine -> Anthranilate + L-Glutamate + H+ + Pyruvate in the cytosol. anthranilate synthase (EC 4.1.3.27), encoded by trpD [b1263] and trpE [b1264].
- Acetyl-CoA + Anthranilate -> N-Acetylanthranilate + CoA in the cytosol. acetyl-CoA:anthranilate acetyltransferase (EC 2.3.1.118), encoded by nhoA [b1463].
- Anthranilate + 5-Phospho-alpha-D-ribose 1-diphosphate -> Diphosphate + N-(5-Phospho-D-ribosyl)anthranilate in the cytosol. anthranilate phosphoribosyltransferase (EC 2.4.2.18), encoded by trpD [b1263].
- N-(5-Phospho-D-ribosyl)anthranilate -> 1-(2-Carboxyphenylamino)-1-deoxy-D-ribulose 5-phosphate in the cytosol. phosphoribosylanthranilate isomerase (irreversible) (EC 5.3.1.24), encoded by trpC [b1262].
- 1-(2-Carboxyphenylamino)-1-deoxy-D-ribulose 5-phosphate + H+ -> C'-(3-Indolyl)-glycerol 3-phosphate + CO2 + H2O in the cytosol. indole-3-glycerol-phosphate synthase (EC 4.1.1.48), encoded by trpC [b1262].
- C'-(3-Indolyl)-glycerol 3-phosphate + L-Serine -> Glyceraldehyde 3-phosphate + H2O + L-Tryptophan in the cytosol. tryptophan synthase (indoleglycerol phosphate) (EC 4.2.1.20), encoded by trpA [b1260] and trpB [b1261].
- H2O + L-Tryptophan <-> Indole + Ammonium + Pyruvate in the cytosol. Tryptophanase (L-tryptophan) (EC 4.1.99.1), encoded by tnaA [b3708].
- Indole + L-Serine -> H2O + L-Tryptophan in the cytosol. tryptophan synthase (indole) (EC 4.2.1.20), encoded by trpA [b1260] and trpB [b1261].
- C'-(3-Indolyl)-glycerol 3-phosphate -> Glyceraldehyde 3-phosphate + Indole in the cytosol. tryptophan synthase (indoleglycerol phosphate) (EC 4.2.1.20), encoded by trpA [b1260] and trpB [b1261].
- 2-Oxoglutarate + L-Phenylalanine <-> L-Glutamate + Phenylpyruvate in the cytosol. phenylalanine transaminase (EC 2.6.1.58), encoded by (aspC [b0928]) or (tyrB [b4054]) or (ilvE [b3770]).
- 2-Oxoglutarate + L-Tyrosine <-> 3-(4-Hydroxyphenyl)pyruvate + L-Glutamate in the cytosol. tyrosine transaminase (EC 2.6.1.5), encoded by (tyrB [b4054]) or (aspC [b0928]).
- chorismate -> Prephenate in the cytosol. chorismate mutase (EC 5.4.99.5), encoded by (pheA [b2599]) or (tyrA [b2600]).
- NAD+ + Prephenate -> 3-(4-Hydroxyphenyl)pyruvate + CO2 + NADH in the cytosol. prephenate dehydrogenase (EC 1.3.1.12), encoded by tyrA [b2600].
- H+ + Prephenate -> CO2 + H2O + Phenylpyruvate in the cytosol. prephenate dehydratase (EC 4.2.1.51), encoded by pheA [b2599].
- H2O + Phosphotyrosine -> Phosphate + L-Tyrosine in the periplasm. phospho-L-tyrosine phosphatase (periplasmic), encoded by aphA [b4055].